Carbohydrate Metabolism in an organism or community that the file does not name
Subsystem of SRR9274680.asm1 (Gibbons-Lab/2021_microbiome_course_data), a genome-scale metabolic model of an organism or community that the file does not name. It holds 3 reactions and 1 gene.
The model file names no subsystems; reactions are grouped by the subsystem or pathway that their identifiers have in BiGG, VMH, KEGG or MetaCyc, so a group may be only a fragment of its pathway.

1. Alpha-D-Glucose 1-epimerase
   D-Glucose <-> Beta-D-Glucose  (cytosol)

2. ATP D-glucose 6-phosphotransferase
   ATP + Beta-D-Glucose -> ADP + Beta D glucose 6 phosphate + H+  (cytosol)
   Genes: k141_65_127

3. Hexokinase (D-glucose:ATP)
   ATP + D-Glucose -> ADP + D-Glucose 6-phosphate + H+  (cytosol)
   Genes: k141_65_127